# Phosphatidylethanolamine Biosynthesis PE(20:3(5Z,8Z,11Z)/16:0) (PW168604)

Organism: Rattus norvegicus
Category: Metabolic
Propagated by homology from PW016365

## Reactions among these elements
1. Ethanolamine + Adenosine triphosphate => O-Phosphoethanolamine + Adenosine diphosphate + Hydrogen Ion; enzyme: Choline/ethanolamine kinase (Chka)
2. CDP-ethanolamine + DG(20:3(5Z,8Z,11Z)/16:0/0:0) => Cytidine monophosphate + PE(20:3(5Z,8Z,11Z)/16:0); enzyme: Choline/ethanolaminephosphotransferase
3. PC(20:3(5Z,8Z,11Z)/16:0) + L-Serine => Choline + PS(20:3(5Z,8Z,11Z)/16:0); enzyme: Phosphatidylserine synthase
4. PS(20:3(5Z,8Z,11Z)/16:0) => PE(20:3(5Z,8Z,11Z)/16:0) + Carbon dioxide; enzyme: Phosphatidylserine decarboxylase

## Proteins
Choline/ethanolamine kinase; Choline-phosphate cytidylyltransferase B; PhosphatidylSerine SYnthase; Choline/EthanolaminePhosphoTransferase

## Genes in the diagram
Etnk2, Pcyt1b, Ptdss1, Pisd, Selenoi

## Metabolites
Adenosine diphosphate; Adenosine triphosphate; Carbon dioxide; CDP-ethanolamine; Choline; Cytidine monophosphate; Cytidine triphosphate; DG(20:3(5Z,8Z,11Z)/16:0/0:0); Ethanolamine; Hydrogen Ion; L-Serine; O-Phosphoethanolamine; PC(20:3(5Z,8Z,11Z)/16:0); PE(20:3(5Z,8Z,11Z)/16:0); Phosphatidylcholine; PS(20:3(5Z,8Z,11Z)/16:0); Pyrophosphate

## Summary
Phosphatidylethanolamines (PE) are a class of phospholipids that incorporate a phosphoric acid headgroup into a diacylglycerol backbone. They are the second most abundant phospholipid in eukaryotic cell membranes, and contrary to phosphatidylcholine, it is concentrated with phosphatidylserine in the cell membrane's inner leaflet. In Homo sapiens, there exist two phosphatidylethanolamine biosynthesis pathways. In the visualization, all enzymes that are dark green in colour are membrane-localized. The first pathway synthesizes phosphatidylethanolamine from ethanolamine via the Kennedy pathway. First, the cytosol-localized enzyme choline/ethanolamine kinase catalyzes the conversion of choline into phosphocholine. Second, choline-phosphate cytidylyltransferase, localized to the endoplasmic reticulum membrane, catalyzes the conversion of phosphocholine to CDP-choline. Last, choline/ethanolaminephosphotransferase catalyzes phosphatidylcholine biosynthesis from CDP-choline. It requires either magnesium or manganese ions as cofactors. Phosphatidylethanolamine is also synthesized from phosphatidylserine at the mitochondrial inner membrane by phosphatidylserine decarboxylase. Phosphatidylserine, itself, is synthesized using a base-exchange reaction with phosphatidylcholine. This reaction is catalyzed by phosphatidylserine synthase which is located in the endoplasmic reticulum membrane.